Heme synthesis in Campylobacter coli 111 3
Subsystem of AGORA2 Campylobacter coli 111 3, a genome-scale metabolic model of Campylobacter coli 111 3, version 2.01. It holds 8 reactions and 10 genes.

- Fe2+ + Protoporphyrin → 2 proton + Protoheme in the cytosol. Ferrochelatase, Cytosol, encoded by CCO1_RS05560.
- L-Glutamate 1-semialdehyde ⇌ 5-Amino-4-oxopentanoate in the cytosol. glutamate-1-semialdehyde aminotransferase (EC 5.4.3.8), encoded by CCO1_RS07125.
- 2 5-Amino-4-oxopentanoate → 2 Water + proton + Porphobilinogen in the cytosol. Porphobilinogen Synthase (EC 4.2.1.24), encoded by CCO1_RS02020.
- Water + 4 Porphobilinogen → Hydroxymethylbilane + 4 Ammonium in the cytosol. Hydroxymethylbilane Synthase (EC 2.5.1.61, 4.3.1.8), encoded by CCO1_RS05360.
- Hydroxymethylbilane → Water + Uroporphyrinogen III in the cytosol. Uroporphyrinogen-Iii Synthase (EC 4.2.1.75), encoded by CCO1_RS07660 or (WP_002780459.1 or CCO1_RS01600 or WP_002782048.1).
- 4 proton + Uroporphyrinogen III → 4 Carbon dioxide + Coproporphyrinogen III in the cytosol. Uroporphyrinogen Decarboxylase (Uroporphyrinogen Iii) (EC 4.1.1.37), encoded by CCO1_RS07780.
- Coproporphyrinogen III + 2 proton + O2 → 2 Carbon dioxide + 2 Water + Protoporphyrinogen IX in the cytosol. Coproporphyrinogen Oxidase (O2 Required) (EC 1.3.3.3), encoded by CCO1_RS01680.
- UroporphyrinogenI + 4 proton → 4 Carbon dioxide + Coproporphyrinogen I in the cytosol. uroporphyrinogen decarboxylase (uroporphyrinogen I) (EC 4.1.1.37), encoded by CCO1_RS07780.

Genes: CCO1_RS01680, CCO1_RS05560, CCO1_RS07125, CCO1_RS05360, CCO1_RS02020, CCO1_RS07660, WP_002780459.1, CCO1_RS01600, WP_002782048.1, CCO1_RS07780